One subsystem of SRR9274939.asm1 (Gibbons-Lab/2021_microbiome_course_data), a genome-scale metabolic model of an organism or community that the file does not name: 5 reactions and 3 genes.
The model file names no subsystems; reactions are grouped by the subsystem or pathway that their identifiers have in BiGG, VMH, KEGG or MetaCyc, so a group may be only a fragment of its pathway.

1. Dihydrofolate:NAD+ oxidoreductase, EC 1.5.1.3
   Folate + H+ + Nicotinamide adenine dinucleotide - reduced -> 7,8-Dihydrofolate + Nicotinamide adenine dinucleotide  (cytosol)
   Genes: k141_27_142

2. Dihydroneopterin aldolase
   Dihydroneopterin -> 2 Amino 4 hydroxy 6 hydroxymethyl 7 8 dihydropteridine + Glycolaldehyde  (cytosol)
   Genes: k141_27_163

3. Dihydropteroate synthase
   2 Amino 4 hydroxy 6 hydroxymethyl 7 8 dihydropteridine + 4-Aminobenzoate -> Dihydropteroate + H2O  (cytosol)
   Genes: k141_27_162

4. 5,6,7,8-Tetrahydrofolate:NAD+ oxidoreductase, EC 1.5.1.3
   Folate + 2 H+ + 2 Nicotinamide adenine dinucleotide - reduced -> 2 Nicotinamide adenine dinucleotide + 5,6,7,8-Tetrahydrofolate  (cytosol)
   Genes: k141_27_142

5. 5,6,7,8-Tetrahydrofolate:NADP+ oxidoreductase, EC 1.5.1.3
   Folate + 2 H+ + 2 Nicotinamide adenine dinucleotide phosphate - reduced -> 2 Nicotinamide adenine dinucleotide phosphate + 5,6,7,8-Tetrahydrofolate  (cytosol)
   Genes: k141_27_142

Subsystem: Folate biosynthesis